1391_or_mb1_mdr_rdr_dp_mb2_lib_bz_fix (JorgeAEP/JorgeEspejel_MasterThesis): Citric Acid Cycle
Organism: an organism or community that the file does not name
17 reactions and 16 genes.
The model file names no subsystems; reactions are grouped by the subsystem or pathway that their identifiers have in BiGG, VMH, KEGG or MetaCyc, so a group may be only a fragment of its pathway.

reaction | equation | compartment | EC | gene rule | PMID
AKGDb: Oxoglutarate dehydrogenase (dihydrolipoamide S-succinyltransferase) | Coenzyme A + S Succinyldihydrolipoamide => Dihydrolipoamide + Succinyl-CoA | cytosol | 2.3.1.61 | OHNHND_01269 | -
SUCOAS: Succinyl-CoA synthetase (ADP-forming) | ATP + Coenzyme A + Succinate <=> ADP + Phosphate + Succinyl-CoA | cytosol | 6.2.1.5 | OHNHND_03340 or (OHNHND_02208 and OHNHND_03340) | -
FRD | Flavin adenine dinucleotide reduced + Fumarate => Flavin adenine dinucleotide oxidized + Succinate | cytosol | 1.3.5.1 | OHNHND_01427 | -
FRD3: Fumarate reductase | 2-Demethylmenaquinol 8 + Fumarate => 2-Demethylmenaquinone 8 + Succinate | cytosol | 1.3.99.1 | OHNHND_01427 | -
FUM: Fumarase | Fumarate + H2O <=> L-Malate | cytosol | 4.2.1.2 | OHNHND_00933 or OHNHND_04571 | -
MDH: Malate dehydrogenase | L-Malate + Nicotinamide adenine dinucleotide <=> H+ + Nicotinamide adenine dinucleotide - reduced + Oxaloacetate | cytosol | 1.1.1.299, 1.1.1.37 | OHNHND_02301 | -
CS: Citrate synthase | Acetyl-CoA + H2O + Oxaloacetate => Citrate + Coenzyme A + H+ | cytosol | 2.3.3.1, 2.3.3.16, 2.3.3.3 | OHNHND_00356 | -
ACONT: Aconitate hydratase | Citrate <=> Isocitrate | cytosol | 4.2.1.3 | OHNHND_02041 or OHNHND_02042 or OHNHND_03204 | -
ACONTb: Aconitase (half-reaction B, Isocitrate hydro-lyase) | Cis-Aconitate + H2O <=> Isocitrate | cytosol | 4.2.1.3 | OHNHND_02041 or OHNHND_03204 | -
ICDHyr: Isocitrate dehydrogenase (NADP) | Isocitrate + Nicotinamide adenine dinucleotide phosphate <=> 2-Oxoglutarate + CO2 + Nicotinamide adenine dinucleotide phosphate - reduced | cytosol | 1.1.1.42 | OHNHND_02223 | -
AKGDH: 2-Oxogluterate dehydrogenase | 2-Oxoglutarate + Coenzyme A + Nicotinamide adenine dinucleotide => CO2 + Nicotinamide adenine dinucleotide - reduced + Succinyl-CoA | cytosol | 1.2.1.52, 1.2.4.2, 1.8.1.4, 2.3.1.61 | OHNHND_01270 or (OHNHND_01269 and OHNHND_01270) or (OHNHND_01269 and OHNHND_01270 and OHNHND_02168) | -
OXGDC: 2 oxoglutarate decarboxylase | 2-Oxoglutarate + H+ => CO2 + Succinic semialdehyde | cytosol | 4.1.1.71 | OHNHND_03477 | -
ACONTa: Aconitase (half-reaction A, Citrate hydro-lyase) | Citrate <=> Cis-Aconitate + H2O | cytosol | 4.2.1.3 | OHNHND_02041 or OHNHND_03204 | -
MDH2: Malate dehydrogenase (ubiquinone 8 as acceptor) | L-Malate + Ubiquinone-8 => Oxaloacetate + Ubiquinol-8 | cytosol | - | OHNHND_02595 | -
MDH3: Malate dehydrogenase (menaquinone 8 as acceptor) | L-Malate + Menaquinone 8 => Menaquinol 8 + Oxaloacetate | cytosol | - | OHNHND_02595 | -
FRD2: Fumarate reductase | Fumarate + Menaquinol 8 => Menaquinone 8 + Succinate | cytosol | - | OHNHND_01427 | -
SUCD1: Succinate dehydrogenase | Flavin adenine dinucleotide reduced + Fumarate => Flavin adenine dinucleotide oxidized + Succinate | cytosol | 1.3.5.1 | OHNHND_01427 | -

Genes: OHNHND_02041, OHNHND_02042, OHNHND_03204, OHNHND_01270, OHNHND_01269, OHNHND_02168, OHNHND_00356, OHNHND_01427, OHNHND_00933, OHNHND_04571, OHNHND_02223, OHNHND_02301, OHNHND_02595, OHNHND_03477, OHNHND_03340, OHNHND_02208